One subsystem of fwgem Ectocarpus sp6 SP, a genome-scale metabolic model of Ectocarpus: 5 reactions and 41 genes.

1. 1,6-Diphosphofructose aldolase
   β-D-fructofuranose 1,6-bisphosphate <=> D-glyceraldehyde 3-phosphate + glycerone phosphate  (cytosol)
   Genes: (Ecto_sp6_S_contig39_11072_1) or (Ecto_sp6_S_contig64_15276_1) or (Ecto_sp6_S_contig9_18157_1) or (Ecto_sp6_S_contig27_8200_1) or (Ecto_sp6_S_contig23_7218_1) or (Ecto_sp6_S_contig10_429_1) or (Ecto_sp6_S_contig104_961_1) or (Ecto_sp6_S_contig41_11887_1) or (Ecto_sp6_S_contig115_1728_1)

2. D-Glyceraldehyde-3-phosphate:NAD+ oxidoreductase(phosphorylating)
   D-glyceraldehyde 3-phosphate + phosphate + NAD+ <=> H+ + 3-phospho-D-glyceroyl phosphate + NADH  (cytosol)
   Genes: (Ecto_sp6_S_contig95_18599_1) or (Ecto_sp6_S_contig62_15058_1) or (Ecto_sp6_S_contig12_2167_1) or (Ecto_sp6_S_contig136_3276_1) or (Ecto_sp6_S_contig65_15366_1) or (Ecto_sp6_S_contig71_16279_1) or (Ecto_sp6_S_contig413_12010_1 and Ecto_sp6_S_contig5_13169_1) or (Ecto_sp6_S_contig136_3276_1 and Ecto_sp6_S_contig95_18599_1)

3. ATP:3-phospho-D-glycerate 1-phosphotransferase
   3-phospho-D-glycerate + ATP <=> 3-phospho-D-glyceroyl phosphate + ADP  (cytosol)
   Genes: (Ecto_sp6_S_contig85_17681_1) or (Ecto_sp6_S_contig39_11115_1) or (Ecto_sp6_S_contig3_8855_1 and Ecto_sp6_S_contig263_8068_1) or (Ecto_sp6_S_contig9_18250_1) or (Ecto_sp6_S_contig7_16045_1) or (Ecto_sp6_S_contig88_17866_1) or (Ecto_sp6_S_contig21_6532_1) or (Ecto_sp6_S_contig46_12717_1) or (Ecto_sp6_S_contig7_16045_1 and Ecto_sp6_S_contig46_12717_1) or (Ecto_sp6_S_contig20_6304_1 and Ecto_sp6_S_contig20_6305_1) or (Ecto_sp6_S_contig88_17865_1)

4. D-fructose 1,6-diphosphatase
   β-D-fructofuranose 1,6-bisphosphate + H2O => β-D-fructofuranose 6-phosphate + phosphate  (cytosol)
   Genes: (Ecto_sp6_S_contig118_1871_1) or (Ecto_sp6_S_contig45_12550_1) or (Ecto_sp6_S_contig12_2195_1) or (Ecto_sp6_S_contig1_288_1) or (Ecto_sp6_S_contig32_9644_1) or (Ecto_sp6_S_contig121_2301_1)

5. beta-D-Glucose 6-phosphate ketol-isomerase
   α-D-glucose 6-phosphate <=> β-D-fructofuranose 6-phosphate  (cytosol)
   Genes: (Ecto_sp6_S_contig276_8315_1 and Ecto_sp6_S_contig8_16970_1) or (Ecto_sp6_S_contig171_5008_1 and Ecto_sp6_S_contig145_3831_1 and Ecto_sp6_S_contig291_8710_1) or (Ecto_sp6_S_contig145_3831_1 and Ecto_sp6_S_contig291_8710_1) or (Ecto_sp6_S_contig171_5008_1) or (Ecto_sp6_S_contig291_8709_1)

Genes: Ecto_sp6_S_contig39_11072_1, Ecto_sp6_S_contig64_15276_1, Ecto_sp6_S_contig9_18157_1, Ecto_sp6_S_contig27_8200_1, Ecto_sp6_S_contig23_7218_1, Ecto_sp6_S_contig10_429_1, Ecto_sp6_S_contig104_961_1, Ecto_sp6_S_contig41_11887_1, Ecto_sp6_S_contig115_1728_1, Ecto_sp6_S_contig118_1871_1, Ecto_sp6_S_contig45_12550_1, Ecto_sp6_S_contig12_2195_1, Ecto_sp6_S_contig1_288_1, Ecto_sp6_S_contig32_9644_1, Ecto_sp6_S_contig121_2301_1, Ecto_sp6_S_contig95_18599_1, Ecto_sp6_S_contig62_15058_1, Ecto_sp6_S_contig12_2167_1, Ecto_sp6_S_contig136_3276_1, Ecto_sp6_S_contig65_15366_1, Ecto_sp6_S_contig71_16279_1, Ecto_sp6_S_contig413_12010_1, Ecto_sp6_S_contig5_13169_1, Ecto_sp6_S_contig276_8315_1, Ecto_sp6_S_contig8_16970_1, Ecto_sp6_S_contig171_5008_1, Ecto_sp6_S_contig145_3831_1, Ecto_sp6_S_contig291_8710_1, Ecto_sp6_S_contig291_8709_1, Ecto_sp6_S_contig85_17681_1, Ecto_sp6_S_contig39_11115_1, Ecto_sp6_S_contig3_8855_1, Ecto_sp6_S_contig263_8068_1, Ecto_sp6_S_contig9_18250_1, Ecto_sp6_S_contig7_16045_1, Ecto_sp6_S_contig88_17866_1, Ecto_sp6_S_contig21_6532_1, Ecto_sp6_S_contig46_12717_1, Ecto_sp6_S_contig20_6304_1, Ecto_sp6_S_contig20_6305_1, Ecto_sp6_S_contig88_17865_1

Subsystem: sucrose biosynthesis I (from photosynthesis)